One subsystem of Listeria monocytogenes ATCC 19117 (complicatedZ/CGP), a genome-scale metabolic model of Listeria monocytogenes ATCC 19117: 27 reactions and 34 genes.

- chorismate + L-glutamine → 4-amino-4-deoxychorismate + L-glutamate in the cytosol. 4-amino-4-deoxychorismate synthase (EC 2.6.1.85), encoded by 882095.3.2764_21.peg or 882095.3.2765_22.peg.
- 4-amino-4-deoxychorismate → 4-Aminobenzoate + H+ + Pyruvate in the cytosol. 4-aminobenzoate synthase (EC 4.1.3.38), encoded by ATE45_RS01910.
- 2-Amino-4-hydroxy-6-hydroxymethyl-7,8-dihydropteridine + 4-Aminobenzoate → Dihydropteroate + H2O in the cytosol. dihydropteroate synthase (EC 2.5.1.15), encoded by (ATE45_RS03620 or WP_003743496.1) or WP_003726519.1.
- ATP + Dihydropteroate + L-glutamate → ADP + 7,8-Dihydrofolate + H+ + phosphate in the cytosol. dihydrofolate synthase (EC 6.3.2.12), encoded by 882095.3.1572_11_19.peg.
- 7,8-Dihydrofolate + NADP+ ⇌ Folate + NADPH in the cytosol. dihydrofolate reductase (EC 1.5.1.3), encoded by ATE45_RS12030 or WP_003734428.1.
- 7,8-Dihydrofolate + H+ + NADPH ⇌ NADP+ + 5,6,7,8-Tetrahydrofolate in the cytosol. Dihydrofolate Reductase (EC 1.5.1.3), encoded by 882095.3.1897_12.peg or 882095.3.2587_12.peg.
- 5-formyltetrahydrofolate(2-) + L-glutamate ⇌ H+ + N-Formyl-L-glutamate + 5,6,7,8-Tetrahydrofolate in the cytosol. 5-Formyltetrahydrofolate:L-glutamate N-formiminotransferase, encoded by WP_003734792.1 or ATE45_RS11775.
- ATP + L-glutamate + 5,6,7,8-Tetrahydrofolate → ADP + H+ + phosphate + Tetrahydrofolyl-[Glu](2) in the cytosol. TetrahydrofolateL-glutamate gamma-ligase (ADP-forming) (EC 6.3.2.17), encoded by 882095.3.1572_11_19.peg.
- ATP + Formate + 5,6,7,8-Tetrahydrofolate → 10-Formyltetrahydrofolate + ADP + phosphate in the cytosol. Formate-Tetrahydrofolate Ligase (EC 6.3.2.17), encoded by WP_003728274.1 or ATE45_RS12045.
- 10-Formyltetrahydrofolate + ATP + 4 L-glutamate → 10-formyltetrahydrofolate-[Glu](5) + ADP + 3 H2O + H+ + phosphate in the cytosol. Folylpolyglutamate Synthetase (10Fthf) (EC 6.3.2.17), encoded by ATE45_RS10275 and ATE45_RS10275.
- H2O + 5,10-Methenyltetrahydrofolate ⇌ 10-Formyltetrahydrofolate + H+ in the cytosol. Methenyltetrahydrofolate Cyclohydrolase (EC 3.5.4.9), encoded by (WP_003728274.1 or ATE45_RS12045) or (ATE45_RS09315 and ATE45_RS09315).
- 5-Formiminotetrahydrofolate + L-glutamate ⇌ N-Formimidoyl-L-glutamate + H+ + 5,6,7,8-Tetrahydrofolate in the cytosol. Glutamate formiminotransferase (EC 2.1.2.5) @ Glutamate formyltransferase, encoded by WP_003734792.1 or ATE45_RS11775.
- Glycine + NAD+ + 5,6,7,8-Tetrahydrofolate → CO2 + 5,10-Methylenetetrahydrofolate + NADH + Ammonium in the cytosol. Glycine Cleavage System (EC 2.1.2.10), encoded by ATE45_RS11475 or WP_003726209.1.
- 5-Methyltetrahydrofolate + NADP+ ⇌ 2 H+ + 5,10-Methylenetetrahydrofolate + NADPH in the cytosol. methylenetetrahydrofolate reductase NADPH2 (EC 1.5.1.20), encoded by ATE45_RS10915.
- 5,10-Methylenetetrahydrofolate + NADP+ ⇌ 5,10-Methenyltetrahydrofolate + NADPH in the cytosol. Methylenetetrahydrofolate Dehydrogenase (NADP) (EC 1.5.1.5), encoded by ATE45_RS09315 and ATE45_RS09315.
- 5-formyltetrahydrofolate(2-) + H+ ⇌ H2O + 5,10-Methenyltetrahydrofolate in the cytosol. aminomethyltransferase, encoded by ATE45_RS11475 or WP_003726209.1.
- N2-Formyl-N1-(5-phospho-D-ribosyl)glycinamide + 2 H+ + 5,6,7,8-Tetrahydrofolate ⇌ N1-(5-Phospho-D-ribosyl)glycinamide + H2O + 5,10-Methenyltetrahydrofolate in the cytosol. rxn03005, encoded by WP_003726209.1 or ATE45_RS11475.
- 2-Amino-4-hydroxy-6-hydroxymethyl-7,8-dihydropteridine diphosphate + 4-Aminobenzoate → Dihydropteroate + Diphosphate in the cytosol. dihydropteroate synthase (EC 2.5.1.15), encoded by 882095.3.235.peg or 882095.3.236.peg or 882095.3.237.peg.
- 7,8-dihydroneopterin 3-triphosphate(4-) + 3 H2O → Dihydroneopterin + 2 H+ + 3 phosphate in the cytosol. alkaline phosphatase (Dihydroneopterin) (EC 3.1.3.1), encoded by WP_003728278.1 or WP_003727417.1.
- Dihydroneopterin → 2-Amino-4-hydroxy-6-hydroxymethyl-7,8-dihydropteridine + glycolaldehyde in the cytosol. dihydroneopterin aldolase (EC 4.1.2.25), encoded by 882095.3.238_7.peg.
- 2-Amino-4-hydroxy-6-hydroxymethyl-7,8-dihydropteridine + ATP → 2-Amino-4-hydroxy-6-hydroxymethyl-7,8-dihydropteridine diphosphate + AMP + H+ in the cytosol. 2-amino-4-hydroxy-6-hydroxymethyldihydropteridine diphosphokinase (EC 2.7.6.3), encoded by 882095.3.239.peg.
- meso-2,6-Diaminoheptanedioate + H2O + NADP+ ⇌ H+ + L-2-Amino-6-oxopimelate + NADPH + Ammonium in the cytosol. Meso-diaminopimelate D-dehydrogenase (EC 1.4.1.16), encoded by 882095.3.1976.peg.
- 5-formyltetrahydrofolate(2-) + ATP → ADP + 5,10-Methenyltetrahydrofolate + phosphate in the cytosol. 5-Formethyltetrahydrofolate Cyclo-Ligase (EC 6.3.3.2), encoded by (ATE45_RS09195 or WP_003726146.1) or WP_003743644.1.
- GTP + H2O → Formamidopyrimidine nucleoside triphosphate in the cytosol. GTP 7, 8-8, 9-Dihydrolase (EC 3.5.4.16), encoded by ATE45_RS12330 or (ATE45_RS11355 or WP_003734643.1).
- Formamidopyrimidine nucleoside triphosphate + H2O → 2,5-Diaminopyrimidine nucleoside triphosphate + Formate + H+ in the cytosol. Formamidopyrimidine Nucleoside Triphosphate 7, 8-8, 9-Dihydrolase (EC 3.5.4.16), encoded by ATE45_RS12330 or (WP_003734643.1 or ATE45_RS11355).
- 2,5-Diaminopyrimidine nucleoside triphosphate → 2,5-Diamino-6-(5-triphosphoryl-3,4-trihydroxy-2-oxopentyl)- amino-4-oxopyrimidine in the cytosol. GTP 7, 8-8, 9-Dihydrolase (EC 3.5.4.16), encoded by ATE45_RS12330 or (WP_003734643.1 or ATE45_RS11355).
- 7,8-dihydroneopterin 3-triphosphate(4-) + H2O → 2,5-Diamino-6-(5-triphosphoryl-3,4-trihydroxy-2-oxopentyl)- amino-4-oxopyrimidine in the cytosol. 2-Amino-4-Hydroxy-6- (Erythro-1, 2, 3-Trihydroxypropyl) Dihydropteridine Triphosphate 7, 8-8, 9-Dihydrolase (EC 3.5.4.16), encoded by ATE45_RS12330 or (ATE45_RS11355 or WP_003734643.1).

Subsystem: Folate metabolism